One subsystem of Listeria_grayi_DSM_20601 (opencobra/cobratoolbox), a genome-scale metabolic model of Listeria grayi DSM 20601: 160 reactions and 134 genes (part 2 of 2).

- H+ [extracellular space] + Glycylleucine [extracellular space] → H+ [cytosol] + Glycylleucine [cytosol]. transport of Glycylleucine by the apical PEPT1 amino acid transporters across the brush border cells of the enterocytes of the intestine and renal cells, encoded by (525367.9.peg.1310 and 525367.9.peg.1311 and 525367.9.peg.1313 and 525367.9.peg.1314) or 525367.9.peg.1378 or 525367.9.peg.1431 or 525367.9.peg.1869 or 525367.9.peg.2035 or 525367.9.peg.2147 or (525367.9.peg.724 and 525367.9.peg.726 and 525367.9.peg.727 and 525367.9.peg.728) or 525367.9.peg.784.
- H2O [cytosol] + ATP [cytosol] + Glycyl-L-methionine [extracellular space] → H+ [cytosol] + phosphate [cytosol] + ADP [cytosol] + Glycyl-L-methionine [cytosol]. Glycyl-L-methionine transport via ABC system, encoded by (525367.9.peg.1310 and 525367.9.peg.1311 and 525367.9.peg.1313 and 525367.9.peg.1314) or 525367.9.peg.1378 or 525367.9.peg.1431 or 525367.9.peg.1869 or 525367.9.peg.2035 or 525367.9.peg.2147 or (525367.9.peg.724 and 525367.9.peg.726 and 525367.9.peg.727 and 525367.9.peg.728) or 525367.9.peg.784.
- H2O [cytosol] + ATP [cytosol] + Glycylphenylalanine [extracellular space] → H+ [cytosol] + phosphate [cytosol] + ADP [cytosol] + Glycylphenylalanine [cytosol]. Glycyl-L-phenylalanine transport via ABC system, encoded by (525367.9.peg.1310 and 525367.9.peg.1311 and 525367.9.peg.1313 and 525367.9.peg.1314) or 525367.9.peg.1378 or 525367.9.peg.1431 or 525367.9.peg.1869 or 525367.9.peg.2035 or 525367.9.peg.2147 or (525367.9.peg.724 and 525367.9.peg.726 and 525367.9.peg.727 and 525367.9.peg.728) or 525367.9.peg.784.
- H2O [cytosol] + ATP [cytosol] + Glycylproline [extracellular space] → H+ [cytosol] + phosphate [cytosol] + ADP [cytosol] + Glycylproline [cytosol]. Glycyl-L-proline transport via ABC system, encoded by (525367.9.peg.1310 and 525367.9.peg.1311 and 525367.9.peg.1313 and 525367.9.peg.1314) or 525367.9.peg.1378 or 525367.9.peg.1431 or 525367.9.peg.1869 or 525367.9.peg.2035 or 525367.9.peg.2147 or (525367.9.peg.724 and 525367.9.peg.726 and 525367.9.peg.727 and 525367.9.peg.728) or 525367.9.peg.784.
- H2O [cytosol] + ATP [cytosol] + Glycyl-L-tyrosine [extracellular space] → H+ [cytosol] + phosphate [cytosol] + ADP [cytosol] + Glycyl-L-tyrosine [cytosol]. Glycyl-L-tyrosine transport via ABC system, encoded by (525367.9.peg.1310 and 525367.9.peg.1311 and 525367.9.peg.1313 and 525367.9.peg.1314) or 525367.9.peg.1378 or 525367.9.peg.1431 or 525367.9.peg.1869 or 525367.9.peg.2035 or 525367.9.peg.2147 or (525367.9.peg.724 and 525367.9.peg.726 and 525367.9.peg.727 and 525367.9.peg.728) or 525367.9.peg.784.
- H+ [extracellular space] + Glycine [extracellular space] ⇌ H+ [cytosol] + Glycine [cytosol]. glycine reversible transport via proton symport, encoded by 525367.9.peg.1315.
- H2O [extracellular space] ⇌ H2O [cytosol]. H2O transport via diffusion, no gene assigned.
- Hydrogen [cytosol] ⇌ Hydrogen [extracellular space]. hydrogen transport, no gene assigned.
- Hexadecanoate (n-C16:0) [extracellular space] ⇌ Hexadecanoate (n-C16:0) [cytosol]. fatty acid transport via diffusion, no gene assigned.
- H2O [cytosol] + ATP [cytosol] + Hg2+ [cytosol] → H+ [cytosol] + phosphate [cytosol] + ADP [cytosol] + Hg2+ [extracellular space]. Mercury (Hg+2) ABC transporter, encoded by 525367.9.peg.1042 or 525367.9.peg.22 or 525367.9.peg.2496.
- H+ [extracellular space] + L-histidine [extracellular space] ⇌ H+ [cytosol] + L-histidine [cytosol]. L-histidine reversible transport via proton symport, no gene assigned.
- Hypoxanthine [extracellular space] → Hypoxanthine [cytosol]. Hypoxanthine transport irreversible, encoded by 525367.9.peg.679.
- H+ [extracellular space] + indole-3-acetate [extracellular space] ⇌ H+ [cytosol] + indole-3-acetate [cytosol]. Indole-3-acetate transport in via proton symport reversible, no gene assigned.
- H+ [extracellular space] + Inosine [extracellular space] ⇌ H+ [cytosol] + Inosine [cytosol]. inosine transport in via proton symport, reversible, encoded by 525367.9.peg.1422.
- H+ [extracellular space] + Isobutyrate, 2-Methylpropanoate [extracellular space] ⇌ H+ [cytosol] + Isobutyrate, 2-Methylpropanoate [cytosol]. Isobutyrate transport via proton symport, no gene assigned.
- H+ [extracellular space] + Isocaproate [extracellular space] ⇌ H+ [cytosol] + Isocaproate [cytosol]. Isocaproate transport via proton symport, no gene assigned.
- H+ [extracellular space] + Isovalerate, 3-Methylbutanoate [extracellular space] ⇌ H+ [cytosol] + Isovalerate, 3-Methylbutanoate [cytosol]. Isovalerate transport via proton symport, no gene assigned.
- H2O [cytosol] + ATP [cytosol] + Lactose [extracellular space] → H+ [cytosol] + phosphate [cytosol] + ADP [cytosol] + Lactose [cytosol]. lactose transport via ABC system (import), no gene assigned.
- H+ [extracellular space] + L-leucine [extracellular space] ⇌ H+ [cytosol] + L-leucine [cytosol]. L-leucine reversible transport via proton symport, no gene assigned.
- H+ [extracellular space] + L-lysinium(1+) [extracellular space] ⇌ H+ [cytosol] + L-lysinium(1+) [cytosol]. L-lysine reversible transport via proton symport, encoded by 525367.9.peg.1552.
- H2O [cytosol] + ATP [cytosol] + Maltohexaose [extracellular space] → H+ [cytosol] + phosphate [cytosol] + ADP [cytosol] + Maltohexaose [cytosol]. maltohexaose transport via ABC system, encoded by (525367.9.peg.1246 and 525367.9.peg.1247 and 525367.9.peg.1248) or 525367.9.peg.1651 or 525367.9.peg.2430.
- H2O [cytosol] + ATP [cytosol] + maltotriose [extracellular space] → H+ [cytosol] + phosphate [cytosol] + ADP [cytosol] + maltotriose [cytosol]. Maltotriose transport via ABC system (EC 3.6.3), encoded by (525367.9.peg.1246 and 525367.9.peg.1247 and 525367.9.peg.1248) or (525367.9.peg.1246 and 525367.9.peg.1247 and 525367.9.peg.1248 and 525367.9.peg.1651 and 525367.9.peg.2430) or (525367.9.peg.1246 and 525367.9.peg.1651 and 525367.9.peg.2430).
- H2O [cytosol] + ATP [cytosol] + Maltose [extracellular space] → H+ [cytosol] + phosphate [cytosol] + ADP [cytosol] + Maltose [cytosol]. maltose transport via ABC system (EC 3.6.3.19), encoded by (525367.9.peg.1138 and 525367.9.peg.1139 and 525367.9.peg.1143) or 525367.9.peg.1180 or (525367.9.peg.1246 and 525367.9.peg.1247 and 525367.9.peg.1248) or (525367.9.peg.1246 and 525367.9.peg.1247 and 525367.9.peg.1248 and 525367.9.peg.1651 and 525367.9.peg.2430) or (525367.9.peg.1246 and 525367.9.peg.1651 and 525367.9.peg.2430).
- H2O [cytosol] + ATP [cytosol] + mannotriose (beta-1,4) [extracellular space] → H+ [cytosol] + phosphate [cytosol] + ADP [cytosol] + mannotriose (beta-1,4) [cytosol]. mannotriose transport via ABC transporter, no gene assigned.
- Phosphoenolpyruvate [cytosol] + D-Mannose [extracellular space] → pyruvate [cytosol] + D-Mannose 6-phosphate [cytosol]. D-mannose transport via PEP:Pyr PTS, encoded by 525367.9.peg.1214 and 525367.9.peg.1215 and 525367.9.peg.1216 and 525367.9.peg.19 and 525367.9.peg.20.
- H2O [cytosol] + ATP [cytosol] + L-methionyl-L-alanine [extracellular space] → H+ [cytosol] + phosphate [cytosol] + ADP [cytosol] + L-methionyl-L-alanine [cytosol]. L-methionyl-L-alanine transport via ABC system, encoded by (525367.9.peg.1310 and 525367.9.peg.1311 and 525367.9.peg.1313 and 525367.9.peg.1314) or 525367.9.peg.1378 or 525367.9.peg.1431 or 525367.9.peg.1869 or 525367.9.peg.2035 or 525367.9.peg.2147 or (525367.9.peg.724 and 525367.9.peg.726 and 525367.9.peg.727 and 525367.9.peg.728) or 525367.9.peg.784.
- H2O [cytosol] + ATP [cytosol] + D-Methionine [extracellular space] → H+ [cytosol] + phosphate [cytosol] + ADP [cytosol] + D-Methionine [cytosol]. D-methionine transport via ABC system, encoded by (525367.9.peg.1184 and 525367.9.peg.1186) or (525367.9.peg.2332 and 525367.9.peg.2333).
- H2O [cytosol] + ATP [cytosol] + L-Methionine Sulfoxide [extracellular space] → H+ [cytosol] + phosphate [cytosol] + ADP [cytosol] + L-Methionine Sulfoxide [cytosol]. L-methionine S-oxide transport via ABC system, encoded by (525367.9.peg.1184 and 525367.9.peg.1186) or (525367.9.peg.2332 and 525367.9.peg.2333).
- Reduced thioredoxin + L-Methionine Sulfoxide ⇌ H2O + Oxidized thioredoxin + L-methionine in the cytosol. L-methionine-S-oxide reductase, reversible, encoded by 525367.9.peg.1035 or 525367.9.peg.99.
- H2O [cytosol] + ATP [cytosol] + L-methionine-R-sulfoxide [extracellular space] → H+ [cytosol] + phosphate [cytosol] + ADP [cytosol] + L-methionine-R-sulfoxide [cytosol]. L-methionine R-oxide transport via ABC system, encoded by (525367.9.peg.1184 and 525367.9.peg.1186) or (525367.9.peg.2332 and 525367.9.peg.2333).
- H2O [cytosol] + ATP [cytosol] + L-methionine [extracellular space] → H+ [cytosol] + phosphate [cytosol] + ADP [cytosol] + L-methionine [cytosol]. L-methionine transport via ABC system, encoded by (525367.9.peg.1184 and 525367.9.peg.1186) or (525367.9.peg.2332 and 525367.9.peg.2333).
- Phosphoenolpyruvate [cytosol] + D-Mannitol [extracellular space] → pyruvate [cytosol] + D-Mannitol 1-phosphate [cytosol]. mannitol transport via PEP:Pyr PTS, encoded by 525367.9.peg.19 and 525367.9.peg.2015 and 525367.9.peg.2017.
- H2O [cytosol] + ATP [cytosol] + Mn2+ [extracellular space] → H+ [cytosol] + phosphate [cytosol] + ADP [cytosol] + Mn2+ [cytosol]. manganese transport via ABC system (EC 3.6.3.35), encoded by 525367.9.peg.2400 and 525367.9.peg.2401 and 525367.9.peg.2402.
- H+ [extracellular space] + Mn2+ [extracellular space] → H+ [cytosol] + Mn2+ [cytosol]. manganese transport in via proton symport, encoded by 525367.9.peg.110.
- H+ [cytosol] + Nicotinate [cytosol] ⇌ H+ [extracellular space] + Nicotinate [extracellular space]. Nicotinic acid transport by proton symport reversible, no gene assigned.
- H+ [extracellular space] + Sodium [cytosol] ⇌ H+ [cytosol] + Sodium [extracellular space]. sodium proton antiporter (H:NA is 1:1), encoded by 525367.9.peg.1556 or 525367.9.peg.1556 or 525367.9.peg.513.
- Nicotinamide [extracellular space] → Nicotinamide [cytosol]. Nicotinamide acid uptake, no gene assigned.
- Ammonium [extracellular space] ⇌ Ammonium [cytosol]. NH4tb, encoded by 525367.9.peg.372.
- H2O [cytosol] + ATP [cytosol] + Nitrate [extracellular space] → H+ [cytosol] + phosphate [cytosol] + ADP [cytosol] + Nitrate [cytosol]. nitrate transport via ABC system, encoded by 525367.9.peg.1257.
- O2 [extracellular space] ⇌ O2 [cytosol]. o2 transport (diffusion), no gene assigned.
- octadecanoate (n-C18:0) [extracellular space] ⇌ octadecanoate (n-C18:0) [cytosol]. fatty acid transport via diffusion, no gene assigned.
- oxalate(2-) [cytosol] → oxalate(2-) [extracellular space]. Oxalate secretion by diffusion, no gene assigned.
- H2O [cytosol] + ATP [cytosol] + Lead [cytosol] → H+ [cytosol] + phosphate [cytosol] + ADP [cytosol] + Lead [extracellular space]. Lead (Pb+2) ABC transporter, encoded by 525367.9.peg.1042 or 525367.9.peg.22 or 525367.9.peg.2496.
- H+ [extracellular space] + L-phenylalanine [extracellular space] ⇌ H+ [cytosol] + L-phenylalanine [cytosol]. L-phenylalanine reversible transport via proton symport, no gene assigned.
- H2O [cytosol] + ATP [cytosol] + phosphate [extracellular space] → H+ [cytosol] + 2 phosphate [cytosol] + ADP [cytosol]. phosphate transport via ABC system (EC 3.6.3.27), encoded by 525367.9.peg.2225 and 525367.9.peg.2226 and 525367.9.peg.2227 and 525367.9.peg.2228 and 525367.9.peg.2229.
- H+ [extracellular space] + phosphate [extracellular space] ⇌ H+ [cytosol] + phosphate [cytosol]. PIt6b, encoded by 525367.9.peg.1448 or 525367.9.peg.687.
- H+ [cytosol] + Diphosphate [cytosol] → H+ [extracellular space] + Diphosphate [extracellular space]. Diphosphate export via proton symport, encoded by 525367.9.peg.1448 or 525367.9.peg.687.
- H2O [cytosol] + ATP [cytosol] + Putrescine [extracellular space] → H+ [cytosol] + phosphate [cytosol] + ADP [cytosol] + Putrescine [cytosol]. Putrescine-ABC transport (EC 3.6.3.31), encoded by 525367.9.peg.1563 and 525367.9.peg.1564 and 525367.9.peg.1565 and 525367.9.peg.1566.
- Pyridoxamine [extracellular space] ⇌ Pyridoxamine [cytosol]. pyridoxamine transport via diffusion, encoded by 525367.9.peg.1359.
- Pyridoxine [extracellular space] ⇌ Pyridoxine [cytosol]. pyridoxine transport via diffusion, encoded by 525367.9.peg.1359.
- Pyridoxal [extracellular space] ⇌ Pyridoxal [cytosol]. Pyridoxal transport, encoded by 525367.9.peg.1359.
- H+ [extracellular space] + Riboflavin [extracellular space] ⇌ H+ [cytosol] + Riboflavin [cytosol]. riboflavin transport in via proton symport reversible, encoded by 525367.9.peg.1699.
- H2O [cytosol] + ATP [cytosol] + D-ribose [extracellular space] → H+ [cytosol] + phosphate [cytosol] + ADP [cytosol] + D-ribose [cytosol]. D-ribose transport via ABC system (EC 3.6.3.17), no gene assigned.
- H+ [extracellular space] + 2 L-Rhamnose [extracellular space] ⇌ H+ [cytosol] + 2 L-Rhamnose [cytosol]. L-rhamnose transport via proton symport (2 per proton), no gene assigned.
- Phosphoenolpyruvate [cytosol] + Salicin [extracellular space] → Salicin 6-phosphate [cytosol] + pyruvate [cytosol]. salicin transport via PEP:Pyr PTS, encoded by (525367.9.peg.1302 and 525367.9.peg.19 and 525367.9.peg.20) or (525367.9.peg.1302 and 525367.9.peg.19 and 525367.9.peg.20) or (525367.9.peg.1302 and 525367.9.peg.19 and 525367.9.peg.20) or (525367.9.peg.1327 and 525367.9.peg.19 and 525367.9.peg.20) or (525367.9.peg.1327 and 525367.9.peg.19 and 525367.9.peg.20) or (525367.9.peg.1327 and 525367.9.peg.19 and 525367.9.peg.20) or (525367.9.peg.1850 and 525367.9.peg.19 and 525367.9.peg.20) or (525367.9.peg.19 and 525367.9.peg.1958 and 525367.9.peg.20 and 525367.9.peg.753) or (525367.9.peg.19 and 525367.9.peg.20 and 525367.9.peg.2420) or (525367.9.peg.19 and 525367.9.peg.20 and 525367.9.peg.753) or (525367.9.peg.19 and 525367.9.peg.20 and 525367.9.peg.753).
- H+ [extracellular space] + L-serine [extracellular space] ⇌ H+ [cytosol] + L-serine [cytosol]. L-serine reversible transport via proton symport, encoded by 525367.9.peg.1315.
- H+ [extracellular space] + sulfate [extracellular space] ⇌ H+ [cytosol] + sulfate [cytosol]. sulfate transport in via proton symport, no gene assigned.
- H2O [cytosol] + ATP [cytosol] + Spermidine [extracellular space] → H+ [cytosol] + phosphate [cytosol] + ADP [cytosol] + Spermidine [cytosol]. spermidine transport via ABC system (EC 3.6.3.31), encoded by 525367.9.peg.1563 and 525367.9.peg.1564 and 525367.9.peg.1565 and 525367.9.peg.1566.
- H2O [cytosol] + ATP [cytosol] + Stachyose [extracellular space] → H+ [cytosol] + phosphate [cytosol] + ADP [cytosol] + Stachyose [cytosol]. stachyose transport via ABC system (import), no gene assigned.
- H+ [extracellular space] + Succinate [extracellular space] ⇌ H+ [cytosol] + Succinate [cytosol]. succinate transport via proton symport, no gene assigned.
- Phosphoenolpyruvate [cytosol] + Sucrose [extracellular space] → pyruvate [cytosol] + Sucrose 6-phosphate [cytosol]. sucrose transport via PEP:Pyr PTS, encoded by 525367.9.peg.19 and 525367.9.peg.20 and 525367.9.peg.600.
- H2O [cytosol] + ATP [cytosol] + Taurine [extracellular space] → H+ [cytosol] + phosphate [cytosol] + ADP [cytosol] + Taurine [cytosol]. taurine transport via ABC system (EC 3.6.3.36), encoded by 525367.9.peg.1257.
- H+ [extracellular space] + Thymidine [extracellular space] ⇌ H+ [cytosol] + Thymidine [cytosol]. thymidine transport in via proton symport reversible, encoded by 525367.9.peg.1422.
- H+ [extracellular space] + L-threonine [extracellular space] ⇌ H+ [cytosol] + L-threonine [cytosol]. L-threonine reversible transport via proton symport, no gene assigned.
- Phosphoenolpyruvate [cytosol] + Trehalose [extracellular space] → pyruvate [cytosol] + alpha,alpha-Trehalose 6-phosphate [cytosol]. trehalose transport via PEP:Pyr PTS (EC 2.7.1.69), encoded by 525367.9.peg.1218 and 525367.9.peg.19 and 525367.9.peg.20.
- tetradecanoate (n-C14:0) [extracellular space] ⇌ tetradecanoate (n-C14:0) [cytosol]. tetradecanoate (transport), no gene assigned.
- H+ [extracellular space] + L-tyrosine [extracellular space] ⇌ H+ [cytosol] + L-tyrosine [cytosol]. L-tyrosine reversible transport via proton symport, no gene assigned.
- H+ [extracellular space] + uracil [extracellular space] → H+ [cytosol] + uracil [cytosol]. uracil transport in via proton symport, encoded by 525367.9.peg.1054.
- Urea [extracellular space] ⇌ Urea [cytosol]. Urea transport via facilitate diffusion, no gene assigned.
- H+ [extracellular space] + Uridine [extracellular space] ⇌ H+ [cytosol] + Uridine [cytosol]. uridine transport in via proton symport reversible, encoded by 525367.9.peg.1422.
- H+ [extracellular space] + L-valine [extracellular space] ⇌ H+ [cytosol] + L-valine [cytosol]. L-valine reversible transport via proton symport, no gene assigned.
- H+ [extracellular space] + Xanthine [extracellular space] → H+ [cytosol] + Xanthine [cytosol]. xanthine transport in via proton symport, encoded by 525367.9.peg.1759.
- H2O [cytosol] + ATP [cytosol] + aldehydo-D-xylose [extracellular space] → H+ [cytosol] + phosphate [cytosol] + ADP [cytosol] + aldehydo-D-xylose [cytosol]. D-xylose transport via ABC system, no gene assigned.
- Chloride [extracellular space] ⇌ Chloride [cytosol]. Major Facilitator(MFS) TCDB:2.A.1.14.6, no gene assigned.
- H2O [cytosol] + ATP [cytosol] + Cu2+ [extracellular space] → H+ [cytosol] + phosphate [cytosol] + ADP [cytosol] + Cu2+ [cytosol]. Copper transport via ABC system (EC 3.6.3.4), encoded by 525367.9.peg.1042 or 525367.9.peg.22 or 525367.9.peg.2496.
- H2O [cytosol] + ATP [cytosol] + Cu2+ [cytosol] → H+ [cytosol] + phosphate [cytosol] + ADP [cytosol] + Cu2+ [extracellular space]. Copper export via ATPase (EC 3.6.3, 3.6.3.4), encoded by 525367.9.peg.1042 or 525367.9.peg.22 or 525367.9.peg.2496.
- 2 H+ [extracellular space] + (S)-malate(2-) [extracellular space] + (S)-lactate [cytosol] + Sodium [cytosol] ⇌ 2 H+ [cytosol] + (S)-lactate [extracellular space] + Sodium [extracellular space] + (S)-malate(2-) [cytosol]. malate-H+/na1[c]-lactate antiporter, encoded by 525367.9.peg.1197.
- H+ [cytosol] + (R)-lactate [extracellular space] + Sodium [extracellular space] + (S)-malate(2-) [cytosol] ⇌ H+ [extracellular space] + (S)-malate(2-) [extracellular space] + (R)-lactate [cytosol] + Sodium [cytosol]. Na+ lactate / malate H+ antiporter, encoded by 525367.9.peg.1197.
- (S)-malate(2-) [extracellular space] + Sodium [extracellular space] ⇌ (S)-malate(2-) [cytosol] + Sodium [cytosol]. na1[c]/malate symporter, encoded by 525367.9.peg.1197.
- H2O [cytosol] + ATP [cytosol] + magnesium [extracellular space] → H+ [cytosol] + phosphate [cytosol] + ADP [cytosol] + magnesium [cytosol]. magnesium transport via ABC system (EC 3.6.3.2), no gene assigned.
- magnesium [cytosol] ⇌ magnesium [extracellular space]. magnesium transport in/out via permease (no H+), encoded by 525367.9.peg.65 or 525367.9.peg.788.
- H+ [extracellular space] + Nitrite [extracellular space] ⇌ H+ [cytosol] + Nitrite [cytosol]. nitrite transport in via proton symport, reversible, encoded by 525367.9.peg.1514.
- Nitrate [extracellular space] + Nitrite [cytosol] → Nitrite [extracellular space] + Nitrate [cytosol]. nitrate transport in via nitrite antiport, no gene assigned.
- H2O [cytosol] + ATP [cytosol] + L-proline [extracellular space] → H+ [cytosol] + phosphate [cytosol] + ADP [cytosol] + L-proline [cytosol]. L-proline transport via ABC system, encoded by 525367.9.peg.474.
- H+ [extracellular space] + L-proline [extracellular space] ⇌ H+ [cytosol] + L-proline [cytosol]. L-proline reversible transport via proton symport, encoded by 525367.9.peg.1440.
- L-proline [cytosol] → L-proline [extracellular space]. L-proline export via diffusion, encoded by 525367.9.peg.1440.

Subsystem: Transport, extracellular